Path2Models BMID000000140960: Ascorbate and aldarate metabolism
Organism: Streptococcus pneumoniae serotype 19F (strain G54)
6 reactions and 16 genes.
The model assigns no subsystems; reactions are grouped by the KEGG pathway of their KEGG reaction, so a group may be only a fragment of its pathway. Arrows are two-way because the pipeline did not curate directions.

reaction | equation | compartment | EC | gene rule | PMID
MNXR4588_i: L-ribulose-5-phosphate 4-epimerase | D-xylulose 5-phosphate(2-) ⇌ L-ribulose 5-phosphate(2-) | intracellular | 5.1.3.4 | SPG_1946 or MetaCyc_GCA3_1944_MONOMER or MetaCyc_GCA3_1945_MONOMER | -
MNXR5347_i: L-ribulose-5-phosphate 3-epimerase | L-xylulose 5-phosphate(2-) ⇌ L-ribulose 5-phosphate(2-) | intracellular | 5.-.-.-, 5.1.3.1, 5.1.3.22 | SPG_1948 or MetaCyc_GCA3_1946_MONOMER | -
MNXR24865_i: UDP-glucose:NAD+ 6-oxidoreductase | H2O + UDP-D-glucose(2-) + 2 NAD(+) ⇌ 3 H(+) + 2 NADH(2-) + UDP-alpha-D-glucuronate(3-) | intracellular | 1.1.1.22 | SPG_0142 or MetaCyc_GCA3_142_MONOMER | -
MNXR60472_i: R07671 | ascorbate + Protein N(pi)-phospho-L-histidine ⇌ Protein histidine + L-ascorbate-6-phosphate | intracellular | 2.7.1.69 | SPG_1950 or SPG_1951 or SPG_1952 or SPG_2066 or SPG_2067 | -
MNXR30752_i: R07677 | H2O + L-ascorbate-6-phosphate ⇌ H(+) + 3-dehydro-L-gulonate 6-phosphate | intracellular | 3.1.1.- | SPG_1944 or MetaCyc_GCA3_1942_MONOMER | -
MNXR3177_i: 3-dehydro-L-gulonate-6-phosphate carboxy-lyase | H(+) + 3-dehydro-L-gulonate 6-phosphate ⇌ L-xylulose 5-phosphate(2-) + CO(2) | intracellular | 4.1.1.85 | SPG_1949 or MetaCyc_GCA3_1947_MONOMER | -